Glycolysis/ Gluconeogenesis in Acinetobacter baumannii strain 470.2423
Subsystem of iCN718 strain model 470.2423, a genome-scale metabolic model of Acinetobacter baumannii strain 470.2423. It holds 17 reactions and 30 genes.

1. Aldose 1-epimerase (glucose) (GALM1)
   D-Glucose (glc__bD_c) <-> D-Glucose (glc__D_c)  (cytosol)
   Genes: ABAYE2829

2. Phosphoglucomutase (PGMT), EC 5.4.2.2, 5.4.2.5, 5.4.2.8
   D-Glucose 1-phosphate <-> D-Glucose 6-phosphate  (cytosol)
   Genes: ABAYE2928 or ABAYE3800

3. Glucose 6 phosphate isomerase (G6PI), EC 5.1.3.15, 5.3.1.9
   D-Glucose 6-phosphate <-> Beta D glucose 6 phosphate C6H11O9P  (cytosol)
   Genes: ABAYE3801

4. Glucose 6 phosphate isomerase (G6PI3), EC 5.3.1.9
   Beta D glucose 6 phosphate C6H11O9P <-> D-Fructose 6-phosphate  (cytosol)
   Genes: ABAYE3801

5. Glucose-6-phosphate isomerase (PGI), EC 5.3.1.9
   D-Glucose 6-phosphate <-> D-Fructose 6-phosphate  (cytosol)
   Genes: ABAYE3801

6. Fructose-bisphosphatase (FBP), EC 3.1.3.11
   D-Fructose 1,6-bisphosphate + H2O -> D-Fructose 6-phosphate + Phosphate  (cytosol)
   Genes: ABAYE0899

7. Fructose-bisphosphate aldolase (FBA), EC 4.1.2.13
   D-Fructose 1,6-bisphosphate <-> Dihydroxyacetone phosphate + Glyceraldehyde 3-phosphate  (cytosol)
   Genes: ABAYE2088

8. Triose-phosphate isomerase (TPI), EC 5.3.1.1
   Dihydroxyacetone phosphate <-> Glyceraldehyde 3-phosphate  (cytosol)
   Genes: ABAYE3443

9. Glyceraldehyde-3-phosphate dehydrogenase (GAPD), EC 1.2.1.12, 1.2.1.59
   Glyceraldehyde 3-phosphate + NAD+ + Phosphate <-> 3-Phospho-D-glyceroyl phosphate + H+ + NADH  (cytosol)
   Genes: ABAYE0958

10. Phosphoglycerate kinase (PGK), EC 2.7.2.3
   3-Phospho-D-glycerate + ATP C10H12N5O13P3 <-> 3-Phospho-D-glyceroyl phosphate + ADP C10H12N5O10P2  (cytosol)
   Genes: ABAYE2090

11. Phosphoglycerate mutase (PGM), EC 5.4.2.1, 5.4.2.11, 5.4.2.12
   D-Glycerate 2-phosphate <-> 3-Phospho-D-glycerate  (cytosol)
   Genes: ABAYE3537

12. Enolase (ENO), EC 4.2.1.11
   D-Glycerate 2-phosphate <-> H2O + Phosphoenolpyruvate  (cytosol)
   Genes: ABAYE1669

13. Alcohol dehydrogenase (ethanol) (ALCD2x), EC 1.1.1.1, 1.1.1.71
   Ethanol + NAD+ <-> Acetaldehyde + H+ + NADH  (cytosol)
   Genes: ABAYE0763 or ABAYE1463 or ABAYE1522 or ABAYE1861 or p2ABAYE0004 or p3ABAYE0020 or p3ABAYE0024

14. Aldehyde dehydrogenase (acetaldehyde, NAD) (ALDD2x), EC 1.2.1.3, 1.2.1.5
   Acetaldehyde + H2O + NAD+ -> Acetate + 2 H+ + NADH  (cytosol)
   Genes: ABAYE1028 or ABAYE1460 or ABAYE2333 or ABAYE2837

15. Acetyl-CoA synthetase (ACS), EC 6.2.1.1
   Acetate + ATP C10H12N5O13P3 + CoA <-> Acetyl-CoA + AMP C10H12N5O7P + Diphosphate  (cytosol)
   Genes: ABAYE0179 or ABAYE1413 or ABAYE3766

16. Pyruvate dehydrogenase (dihydrolipoamide) reversible (PDHbr), EC 2.3.1.12, 2.3.1.168
   S-Acetyldihydrolipoamide + CoA <-> Acetyl-CoA + Dihydrolipoamide C8H17NOS2  (cytosol)
   Genes: ABAYE0158 or ABAYE1946

17. Pyruvate dehydrogenase (dihydrolipoamide dehydrogenase) reversible (PDHcr), EC 1.8.1, 1.8.1.4
   Dihydrolipoamide C8H17NOS2 + NAD+ -> H+ + Lipoamide C8H15NOS2 + NADH  (cytosol)
   Genes: ABAYE0505 or ABAYE0782 or ABAYE1945